Pathway: Folate biosynthesis - Synechococcus sp. NIES-970
KEGG pathway synn00790
Organism: Synechococcus sp. NIES-970 (Prokaryotes > Bacteria > Cyanobacteriota > Picosynechococcus)
The steps and any description are KEGG's general ones. This genome's genes are matched to them by orthology.
Only part of this genome's gene assignments is listed here.
Class: Metabolism > Metabolism of cofactors and vitamins

PreQ1 biosynthesis, GTP => 7-Aminomethyl-7-deazaguanine (module M00988, complete in this genome)
1) GTP => Formamidopyrimidine nucleoside triphosphate. GTP + H2O <=> Formamidopyrimidine nucleoside triphosphate (R00428, EC 3.5.4.16). Catalysed by GTP cyclohydrolase IA: folE (NIES970_06110), folE-II (NIES970_28150).
2) Formamidopyrimidine nucleoside triphosphate => 2,5-Diaminopyrimidine nucleoside triphosphate. Formamidopyrimidine nucleoside triphosphate + H2O <=> 2,5-Diaminopyrimidine nucleoside triphosphate + Formate (R05046, EC 3.5.4.16). Catalysed by GTP cyclohydrolase IA: folE, folE-II.
3) 2,5-Diaminopyrimidine nucleoside triphosphate <=> 2,5-Diamino-6-(5'-triphosphoryl-3',4'-trihydroxy-2'-oxopentyl)-amino-4-oxopyrimidine (R05048, EC 3.5.4.16). Catalysed by GTP cyclohydrolase IA: folE, folE-II.
4) 2,5-Diamino-6-(5'-triphosphoryl-3',4'-trihydroxy-2'-oxopentyl)-amino-4-oxopyrimidine => 7,8-Dihydroneopterin 3'-triphosphate. 7,8-Dihydroneopterin 3'-triphosphate + H2O <=> 2,5-Diamino-6-(5'-triphosphoryl-3',4'-trihydroxy-2'-oxopentyl)-amino-4-oxopyrimidine (R04639, EC 3.5.4.16). Catalysed by GTP cyclohydrolase IA: folE, folE-II.
5) 7,8-Dihydroneopterin 3'-triphosphate => 6-Carboxy-5,6,7,8-tetrahydropterin. 7,8-Dihydroneopterin 3'-triphosphate + H2O <=> 6-Carboxy-5,6,7,8-tetrahydropterin + Acetaldehyde + Triphosphate (R09959, EC 4.1.2.50). Catalysed by 6-pyruvoyltetrahydropterin/6-carboxytetrahydropterin synthase: NIES970_10780.
6) 6-Carboxy-5,6,7,8-tetrahydropterin => 7-Carboxy-7-carbaguanine. 6-Carboxy-5,6,7,8-tetrahydropterin <=> 7-Carboxy-7-carbaguanine + Ammonia (R10002, EC 4.3.99.3). Catalysed by 7-carboxy-7-deazaguanine synthase: NIES970_11460.
7) 7-Carboxy-7-carbaguanine => 7-Cyano-7-carbaguanine. 2 ATP + Ammonia + 7-Carboxy-7-carbaguanine <=> 2 AMP + 2 Diphosphate + 7-Cyano-7-carbaguanine (R09978, EC 6.3.4.20). Catalysed by 7-cyano-7-deazaguanine synthase: NIES970_11450.
8) 7-Cyano-7-carbaguanine => 7-Aminomethyl-7-carbaguanine. 7-Aminomethyl-7-carbaguanine + 2 NADP+ <=> 7-Cyano-7-carbaguanine + 2 NADPH + 2 H+ (R07605, EC 1.7.1.13). Catalysed by 7-cyano-7-deazaguanine reductase: NIES970_04550.

Molybdenum cofactor biosynthesis, GTP => molybdenum cofactor (module M00880, complete in this genome)
1) GTP => (8S)-3',8-Cyclo-7,8-dihydroguanosine 5'-triphosphate. GTP + S-Adenosyl-L-methionine + Reduced acceptor <=> (8S)-3',8-Cyclo-7,8-dihydroguanosine 5'-triphosphate + 5'-Deoxyadenosine + L-Methionine + Acceptor (R09394, EC 4.1.99.22). Catalysed by GTP 3',8-cyclase: moaA (NIES970_14500).
2) (8S)-3',8-Cyclo-7,8-dihydroguanosine 5'-triphosphate => Precursor Z. (8S)-3',8-Cyclo-7,8-dihydroguanosine 5'-triphosphate + H2O <=> Precursor Z + Diphosphate (R11372, EC 4.6.1.17). Catalysed by cyclic pyranopterin monophosphate synthase: moaC (NIES970_21530).
3) Precursor Z => Molybdopterin. Precursor Z + 2 Thiocarboxy-[sulfur-carrier protein] <=> Molybdopterin + 2 Sulfur-carrier protein (R09395, EC 2.8.1.12). Catalysed by molybdopterin synthase catalytic subunit: moaE (NIES970_21750).
4) Molybdopterin => Adenylated molybdopterin. ATP + Molybdopterin <=> Diphosphate + Adenylated molybdopterin (R09726, EC 2.7.7.75). Catalysed by molybdopterin adenylyltransferase: moaB (NIES970_13450).
5) Adenylated molybdopterin => Molybdoenzyme molybdenum cofactor. Adenylated molybdopterin + Molybdate <=> Molybdoenzyme molybdenum cofactor + AMP + H2O (R09735, EC 2.10.1.1). Catalysed by molybdopterin molybdotransferase: moeA (NIES970_07620).

Further reactions
  6-(Hydroxymethyl)-7,8-dihydropterin => 6-Hydroxymethyl-7,8-dihydropterin diphosphate. ATP + 6-(Hydroxymethyl)-7,8-dihydropterin <=> AMP + 6-Hydroxymethyl-7,8-dihydropterin diphosphate (R03503, EC 2.7.6.3). Catalysed by 2-amino-4-hydroxy-6-hydroxymethyldihydropteridine diphosphokinase: folK_1 (NIES970_08660), folK_2 (NIES970_21110).
  6-(Hydroxymethyl)-7,8-dihydropterin => Dihydropteroate. 6-(Hydroxymethyl)-7,8-dihydropterin + 4-Aminobenzoate <=> Dihydropteroate + H2O (R03066, EC 2.5.1.15). Catalysed by dihydropteroate synthase: folP_1 (NIES970_01050).
  6-Hydroxymethyl-7,8-dihydropterin diphosphate => Dihydropteroate. 6-Hydroxymethyl-7,8-dihydropterin diphosphate + 4-Aminobenzoate <=> Diphosphate + Dihydropteroate (R03067, EC 2.5.1.15). Catalysed by dihydropteroate synthase: folP_1.
  Dihydropteroate => Dihydrofolate. ATP + Dihydropteroate + L-Glutamate <=> ADP + Orthophosphate + Dihydrofolate (R02237, EC 6.3.2.12, 6.3.2.17). Catalysed by dihydrofolate synthase / folylpolyglutamate synthase: folC (NIES970_02700).
  GTP => 2,5-Diamino-6-(5-phospho-D-ribosylamino)pyrimidin-4(3H)-one. GTP + 4 H2O <=> Formate + 2,5-Diamino-6-(5-phospho-D-ribosylamino)pyrimidin-4(3H)-one + 2 Orthophosphate (R00425, EC 3.5.4.25). Catalysed by 3,4-dihydroxy 2-butanone 4-phosphate synthase / GTP cyclohydrolase II: ribAB (NIES970_09930).
  7,8-Dihydroneopterin 3'-triphosphate => 6-Pyruvoyltetrahydropterin. 7,8-Dihydroneopterin 3'-triphosphate <=> 6-Pyruvoyltetrahydropterin + Triphosphate (R04286, EC 4.2.3.12). Catalysed by 6-pyruvoyltetrahydropterin/6-carboxytetrahydropterin synthase: NIES970_10780.
  7,8-Dihydroneopterin 3'-triphosphate <=> 7,8-Dihydromonapterin 3'-triphosphate (R11082, EC 5.1.99.7). Catalysed by D-erythro-7,8-dihydroneopterin triphosphate epimerase: folB (NIES970_08670).
  Tetrahydrofolate <=> THF-L-glutamate. ATP + Tetrahydrofolate + L-Glutamate <=> ADP + Orthophosphate + THF-L-glutamate (R00942, EC 6.3.2.17). Catalysed by dihydrofolate synthase / folylpolyglutamate synthase: folC.
  4a-Hydroxytetrahydrobiopterin => Dihydrobiopterin. 4a-Hydroxytetrahydrobiopterin <=> Dihydrobiopterin + H2O (R04734, EC 4.2.1.96). Catalysed by 4a-hydroxytetrahydrobiopterin dehydratase: phhB (NIES970_00140).
  Molybdoenzyme molybdenum cofactor => Guanylyl molybdenum cofactor. Molybdoenzyme molybdenum cofactor + GTP <=> Guanylyl molybdenum cofactor + Diphosphate (R11581, EC 2.7.7.77). Catalysed by molybdenum cofactor guanylyltransferase: mobA (NIES970_25580).
  Chorismate => 4-Amino-4-deoxychorismate. Chorismate + L-Glutamine <=> 4-Amino-4-deoxychorismate + L-Glutamate (R01716, EC 2.6.1.85). Catalysed by para-aminobenzoate synthetase component I: pabB (NIES970_09130).
  4-Amino-4-deoxychorismate => 4-Aminobenzoate. 4-Amino-4-deoxychorismate <=> 4-Aminobenzoate + Pyruvate (R05553, EC 4.1.3.38). Catalysed by 4-amino-4-deoxychorismate lyase: NIES970_02920.
  THF-polyglutamate <=> THF-polyglutamate. ATP + THF-polyglutamate(n) + L-Glutamate <=> ADP + Orthophosphate + THF-polyglutamate(n+1) (R04241, EC 6.3.2.17). Catalysed by dihydrofolate synthase / folylpolyglutamate synthase: folC.

Modules complete in this genome
  Molybdenum cofactor biosynthesis, GTP => molybdenum cofactor (M00880)
  PreQ1 biosynthesis, GTP => 7-Aminomethyl-7-deazaguanine (M00988)
